Purine synthesis in Staphylococcus aureus M0994
Subsystem of AGORA2 Staphylococcus aureus M0994, a genome-scale metabolic model of Staphylococcus aureus M0994, version 2.01. It holds 11 reactions and 12 genes.

- N6-(1,2-Dicarboxyethyl)-AMP <=> AMP + Fumarate in the cytosol. adenylsuccinate lyase (EC 4.3.2.2), encoded by WUQ_RS11365.
- (S)-2-[5-Amino-1-(5-phospho-D-ribosyl)imidazole-4-carboxamido]succinate <=> 5-Amino-1-(5-Phospho-D-ribosyl)imidazole-4-carboxamide + Fumarate in the cytosol. adenylosuccinate lyase (EC 4.3.2.2), encoded by WUQ_RS11365.
- 10-Formyltetrahydrofolate + 5-Amino-1-(5-Phospho-D-ribosyl)imidazole-4-carboxamide <=> 5-Formamido-1-(5-phospho-D-ribosyl)imidazole-4-carboxamide + 5,6,7,8-Tetrahydrofolate in the cytosol. Phosphoribosylaminoimidazolecarboxamide Formyltransferase (EC 2.1.2.3), encoded by 1169258.3.529_12.peg.
- H2O + IMP <=> 5-Formamido-1-(5-phospho-D-ribosyl)imidazole-4-carboxamide in the cytosol. IMP Cyclohydrolase (EC 2.1.2.3, 3.5.4.10), encoded by 1169258.3.529_12.peg.
- L-glutamine + H2O + 5-Phospho-alpha-D-ribose 1-diphosphate => L-glutamate + Diphosphate + 5-Phospho-beta-D-ribosylamine in the cytosol. Glutamine Phosphoribosyldiphosphate Amidotransferase (EC 2.4.2.14), encoded by 1169258.3.526.peg.
- ATP + Glycine + 5-Phospho-beta-D-ribosylamine => ADP + N1-(5-Phospho-D-ribosyl)glycinamide + H+ + phosphate in the cytosol. phosphoribosylglycinamide synthetase (EC 6.3.4.13), encoded by 1169258.3.530.peg.
- 10-Formyltetrahydrofolate + N1-(5-Phospho-D-ribosyl)glycinamide => N2-Formyl-N1-(5-phospho-D-ribosyl)glycinamide + H+ + 5,6,7,8-Tetrahydrofolate in the cytosol. phosphoribosylglycinamide formyltransferase, irreversible (EC 2.1.2.2), encoded by 1169258.3.528_3.peg.
- ATP + N2-Formyl-N1-(5-phospho-D-ribosyl)glycinamide + L-glutamine + H2O => ADP + 2-(Formamido)-N1-(5-phospho-D-ribosyl)acetamidine + L-glutamate + H+ + phosphate in the cytosol. Phosphoribosylformylglycinamidine Synthase (EC 6.3.5.3), encoded by 1169258.3.523_7.peg or 1169258.3.524_6.peg or 1169258.3.525_5.peg.
- ATP + 2-(Formamido)-N1-(5-phospho-D-ribosyl)acetamidine => ADP + 5-amino-1-(5-phospho-D-ribosyl)imidazole + 2 H+ + phosphate in the cytosol. phosphoribosylaminoimidazole synthase (EC 6.3.3.1), encoded by 1169258.3.527_8.peg.
- 5-amino-1-(5-phospho-D-ribosyl)imidazole + ATP + Bicarbonate => 5-amino-1-(5-phospho-D-ribosyl)imidazole-4-carboxylate + ADP + H+ + phosphate in the cytosol. Phosphoribosylaminoimidazole carboxylase (EC 4.1.1.21), encoded by 1169258.3.520_22.peg or 1169258.3.521_15.peg.
- 5-amino-1-(5-phospho-D-ribosyl)imidazole-4-carboxylate + L-aspartate + ATP => (S)-2-[5-Amino-1-(5-phospho-D-ribosyl)imidazole-4-carboxamido]succinate + ADP + H+ + phosphate in the cytosol. phosphoribosylaminoimidazolesuccinocarboxamide synthase (EC 6.3.2.6), encoded by 1169258.3.522_10.peg.